One subsystem of Path2Models BMID000000142212, a genome-scale metabolic model of Staphylococcus aureus subsp. aureus 11819-97: 3 reactions and 1 gene.
The model assigns no subsystems; reactions are grouped by the KEGG pathway of their KEGG reaction, so a group may be only a fragment of its pathway. Arrows are two-way because the pipeline did not curate directions.

- D-argininium(1+) + a 2-oxocarboxylate <-> 5-guanidino-2-oxopentanoate + a D-amino acid in the intracellular. D-Arginine:2-oxoglutarate aminotransferase (EC 2.6.1.21), encoded by MS7_1756. KEGG R02924.
- D-ornithinium(1+) + a 2-oxocarboxylate <-> 5-amino-2-oxopentanoic acid zwitterion + a D-amino acid in the intracellular. D-Ornithine:2-oxoglutarate aminotransferase (EC 2.6.1.21), encoded by MS7_1756. KEGG R02459.
- NH4(+) + 5-amino-2-oxopentanoic acid zwitterion + hydrogen peroxide <-> D-ornithinium(1+) + H2O + dioxygen in the intracellular. D-Ornithine:oxygen oxidoreductase (deaminating) (EC 1.4.3.3), encoded by MS7_1756. KEGG R02457.

Subsystem: D-Arginine and D-ornithine metabolism